1249656.3 (emmamglass/Bacterial_Pathogens_GENRE_Database): Pyrimidine metabolism
Organism: Ehrlichia chaffeensis str. Wakulla
37 reactions and 38 genes.
The model file names no subsystems; reactions are grouped by the subsystem or pathway that their identifiers have in BiGG, VMH, KEGG or MetaCyc, so a group may be only a fragment of its pathway.
The model names genes by KEGG entries, such as ech:ECH_0014. These are probably homologs, not this organism's own genes.

reaction | equation | compartment | EC | gene rule | PMID
rxn05818_c: Deoxycytidine Triphosphate:Dna Deoxynucleotidyltransferase (Dna-Directed) | PPi → dCTP | cytosol | 2.7.7.7 | ech:ECH_0014 or echw:ECHWAK_0995 or gen:GM3709_3699 or echl:ECHLIB_0151 or echa:ECHHL_0461 or ech:ECH_0922 or ech:ECH_1010 or ech:ECH_0803 or chon:NIES4102_40080 or echa:ECHHL_0949 | -
rxn32308_c: Dcdp Phosphotransferase | dCDP + ATP ⇌ ADP + dCTP | cytosol | 2.7.4.6 | ech:ECH_1117 | -
rxn32567_c: Dctp Deaminase | H2O + H+ + dCTP ⇌ NH3 + dUTP | cytosol | 3.5.4.13 | ech:ECH_0296 | -
rxn33340_c: Dudp Phosphotransferase | ATP + dUDP ⇌ dUTP + ADP | cytosol | 2.7.4.6 | ech:ECH_1117 | -
rxn32257_c: Dutp Pyrophosphatase | H2O + dUTP → PPi + 2 H+ + dUMP | cytosol | 3.6.1.19, 3.6.1.23 | ech:ECH_0501 | -
rxn29956_c: 5'-Nucleotidase (Dump) | dUMP + H2O → Deoxyuridine + Phosphate | cytosol | 3.1.3.5 | echw:ECHWAK_0348 | -
rxn30447_c: ATP:dUMP phosphotransferase | ATP + H+ + dUMP ⇌ dUDP + ADP | cytosol | 2.7.4.4, 2.7.4.9 | ech:ECH_0229 | -
rxn30431_c: 2'-Deoxyuridine 5'-diphosphate:oxidized-thioredoxin | UDP + trdrd ⇌ H2O + dUDP + trdox | cytosol | 1.17.4.1 | ech:ECH_0459 or ech:ECH_0766 | -
rxn32758_c: Thioredoxin Reductase (Nadph) | trdox + NADPH + H+ ⇌ trdrd + NADP | cytosol | 1.6.4.5, 1.8.1.9 | mkn:MKAN_27165 or ech:ECH_0649 or sali:L593_11230 or ech:ECH_0735 | -
rxn30430_c: 2'-Deoxycytidine diphosphate:oxidized-thioredoxin 2'-oxidoreductase | CDP + trdrd ⇌ H2O + dCDP + trdox | cytosol | 1.17.4.1 | ech:ECH_0459 or ech:ECH_0766 | -
rxn28376_c: Cytidylate Kinase | ATP + H+ + dCMP ⇌ ADP + dCDP | cytosol | 2.7.4.14, 2.7.4.25 | ech:ECH_0403 | -
rxn04464_c: 5,10-Methylenetetrahydrofolate,Nadph:Dump C-Methyltransferase | FADH2 + 5-10-Methylenetetrahydrofolate + dUMP ⇌ FAD + Tetrahydrofolate + dTMP | cytosol | 2.1.1.148 | echa:ECHHL_0266 | -
rxn29955_c: 5'-nucleotidase (dTMP) | dTMP + H2O → Thymidine + Phosphate | cytosol | 3.1.3.35, 3.1.3.5 | echw:ECHWAK_0348 | -
rxn33672_c: Thymidylate Kinase | ATP + H+ + dTMP ⇌ dTDP + ADP | cytosol | 2.7.4.12, 2.7.4.13, 2.7.4.9 | ech:ECH_0229 | -
rxn32898_c: Dtdp Phosphotransferase | ATP + dTDP ⇌ ADP + TTP | cytosol | 2.7.4.6 | ech:ECH_1117 | -
rxn05819_c: Deoxythymidine Triphosphate:Dna Deoxynucleotidyltransferase (Dna-Directed) | PPi → TTP | cytosol | 2.7.7.7 | ech:ECH_0014 or echw:ECHWAK_0995 or gen:GM3709_3699 or echl:ECHLIB_0151 or echa:ECHHL_0461 or ech:ECH_0922 or ech:ECH_1010 or ech:ECH_0803 or chon:NIES4102_40080 or echa:ECHHL_0949 | -
rxn29952_c: 5'-Nucleotidase (Dcmp) | dCMP + H2O → Deoxycytidine + Phosphate | cytosol | 3.1.3.-, 3.1.3.5 | echw:ECHWAK_0348 | -
rxn32982_c: Cytidine-5'-Monophosphate Phosphohydrolase | CMP + H2O → Cytidine + Phosphate | cytosol | 3.1.3.5, 3.1.3.91 | echw:ECHWAK_0348 | -
rxn38244_c: ODCase | Orotidylic acid + H+ → CO2 + UMP | cytosol | 4.1.1.23 | ech:ECH_0792 | -
rxn31059_c: Rxnqt-4150 | UMP + H2O → Uridine + Phosphate | cytosol | 3.1.3.5 | echw:ECHWAK_0348 | -
rxn32095_c: Ump Kinase | ATP + H+ + UMP ⇌ ADP + UDP | cytosol | 2.7.4.14, 2.7.4.22, 2.7.4.4 | ech:ECH_0266 or ech:ECH_0403 | -
rxn38060_c: CARBPSYN-RXN | H2CO3 + H2O + 2 ATP + L-Glutamine → 2 ADP + Phosphate + L-Glutamate + 2 H+ + Carbamoylphosphate | cytosol | 6.3.5.5 | echw:ECHWAK_0732 or echa:ECHHL_0438 or haxi:HAALTHF_04080n | -
rxn35448_c: ASPCARBTRANS-RXN | Carbamoylphosphate + L-Aspartate → Phosphate + H+ + N-Carbamoyl-L-aspartate | cytosol | 2.1.3.2 | ech:ECH_0621 | -
rxn35449_c: Dihydroorotase | N-Carbamoyl-L-aspartate + H+ ⇌ S-Dihydroorotate + H2O | cytosol | 3.5.2.3 | ech:ECH_0373 | -
rxn31423_c: (S)-dihydroorotate:quinone oxidoreductase | Chinone + S-Dihydroorotate ⇌ Quinol + Orotate | cytosol | 1.3.5.2 | ech:ECH_0940 | -
rxn38243_c: OPRT | PPi + H+ + Orotidylic acid ⇌ Orotate + PRPP | cytosol | 2.4.2.10 | echw:ECHWAK_0070 | -
rxn05848_c: UTP:RNA uridylyltransferase | PPi → UTP | cytosol | 2.7.7.48, 2.7.7.52, 2.7.7.6 | echa:ECHHL_0371 or ech:ECH_0796 or ech:ECH_0952 or ech:ECH_0951 | -
rxn33550_c: ATP:UDP phosphotransferase | UDP + ATP ⇌ ADP + UTP | cytosol | 2.7.4.6 | ech:ECH_1117 | -
rxn00407_c: CTP aminohydrolase | H2O + CTP + H+ ⇌ NH3 + UTP | cytosol | 3.5.4.13 | ech:ECH_0296 | -
rxn33242_c: CTP synthase | H2O + ATP + L-Glutamine + UTP → ADP + Phosphate + L-Glutamate + CTP + 2 H+ | cytosol | 6.3.4.2 | ech:ECH_0171 | -
rxn32981_c: ATP:CDP phosphotransferase | CDP + ATP ⇌ ADP + CTP | cytosol | 2.7.4.6 | ech:ECH_1117 | -
rxn32058_c: Utp:Ammonia Ligase (Adp-Forming) | ATP + NH3 + UTP → ADP + Phosphate + CTP + 2 H+ | cytosol | 6.3.4.2 | ech:ECH_0171 | -
rxn05847_c: Ctp:Rna Cytidylyltransferase (Dna-Directed) | PPi → CTP | cytosol | 2.7.7.48, 2.7.7.6 | echa:ECHHL_0371 or ech:ECH_0796 or ech:ECH_0952 or ech:ECH_0951 | -
rxn00107_c: Atp:2'-Deoxy-5-Hydroxymethylcytidine-5'-Diphosphate Phosphotransferase | 2'-Deoxy-5-hydroxymethylcytidine-5'-diphosphate + ATP ⇌ 2'-Deoxy-5-hydroxymethylcytidine-5'-triphosphate + ADP | cytosol | 2.7.4.6 | ech:ECH_1117 | -
rxn05843_c: Polyribonucleotide:Phosphate Uridylyltransferase | Phosphate → UDP | cytosol | 2.7.7.8 | ech:ECH_0726 | -
rxn05845_c: Polyribonucleotide:Phosphate Cytidylyltransferase | Phosphate → CDP | cytosol | 2.7.7.8 | ech:ECH_0726 | -
rxn27766_c: Cytidylate Kinase | ATP + CMP + H+ ⇌ ADP + CDP | cytosol | 2.7.4.14, 2.7.4.25 | ech:ECH_0403 | -

Genes: ech:ECH_0014, echw:ECHWAK_0995, gen:GM3709_3699, echl:ECHLIB_0151, echa:ECHHL_0461, ech:ECH_0922, ech:ECH_1010, ech:ECH_0803, chon:NIES4102_40080, echa:ECHHL_0949, ech:ECH_0373, echw:ECHWAK_0348, ech:ECH_0792, ech:ECH_0621, mkn:MKAN_27165, ech:ECH_0649, sali:L593_11230, ech:ECH_0735, echw:ECHWAK_0732, echa:ECHHL_0438, haxi:HAALTHF_04080n, ech:ECH_0229, echa:ECHHL_0371, ech:ECH_0796, ech:ECH_0952, ech:ECH_0951, ech:ECH_1117, ech:ECH_0459, ech:ECH_0766, echa:ECHHL_0266, ech:ECH_0726, ech:ECH_0296, ech:ECH_0171, ech:ECH_0266, ech:ECH_0403, echw:ECHWAK_0070, ech:ECH_0501, ech:ECH_0940